Riboflavin metabolism in Lacticaseibacillus paracasei subsp. paracasei Lpp219
Subsystem of Lactobacillus paracasei subsp. paracasei Lpp219 (Tjmoutinho/Lactobacillus), a genome-scale metabolic model of Lacticaseibacillus paracasei subsp. paracasei Lpp219. It holds 3 reactions and 2 genes.
The model file names no subsystems; reactions are grouped by the subsystem or pathway that their identifiers have in BiGG, VMH, KEGG or MetaCyc, so a group may be only a fragment of its pathway.

1. ATP:riboflavin 5'-phosphotransferase, EC 2.7.1.26
   ATP + Riboflavin <=> ADP + FMN + H+  (cytosol)
   Genes: 1256196_._3_._peg_._1591 and 1256196_._3_._peg_._1591

2. ATP:FMN adenylyltransferase, EC 2.7.7.2
   ATP + FMN => PPi + FAD  (cytosol)
   Genes: 1256196_._3_._peg_._1591 and 1256196_._3_._peg_._1591

3. 2,5-Diamino-6-hydroxy-4-(5-phosphoribosylamino)-pyrimidine 2-aminohydrolase, EC 3.5.4.26
   H2O + H+ + 2,5-Diamino-6-(5'-phosphoribosylamino)-4-pyrimidineone => NH3 + 5-Amino-6--5-phosphoribosylaminouracil  (cytosol)
   Genes: 1256196_._3_._peg_._1059

Genes: 1256196_._3_._peg_._1591, 1256196_._3_._peg_._1059